One subsystem of Path2Models BMID000000141912, a genome-scale metabolic model of Chlorobaculum parvum (strain NCIB 8327): 2 reactions and 2 genes.
The model assigns no subsystems; reactions are grouped by the KEGG pathway of their KEGG reaction, so a group may be only a fragment of its pathway. Arrows are two-way because the pipeline did not curate directions.

reaction | equation | compartment | EC | gene rule | PMID
Phosphonoacetate phosphonohydrolase | H2O + hydrogen phosphonatoacetate(2-) <-> H(+) + acetate + phosphate | intracellular | 3.11.1.2 | Cpar_0965 | -
acetyl-CoA:demethylphosphinothricin N-acetyltransferase | H(+) + CoA + N-acetyl demethylphosphinothricin <-> acetyl-CoA(4-) + demethyl-phosphinothricin | intracellular | 2.3.1.- | Cpar_1269 | -

Genes: Cpar_0965, Cpar_1269

Subsystem: Phosphonate and phosphinate metabolism